A KEGG organism pathway
Organism: Wolbachia endosymbiont of Drosophila melanogaster (Prokaryotes > Bacteria > Alphaproteobacteria > Wolbachia)
Derived from the reference map by orthology, which does not show that the pathway is active here.

[Reaction sequence 1]
(1) (S)-Malate <=> Pyruvate + CO2. (S)-Malate + NADP+ <=> Pyruvate + CO2 + NADPH + H+ (R00216, EC 1.1.1.40). Catalysed by malate dehydrogenase (oxaloacetate-decarboxylating)(NADP+): maeB (WD_0488).
(2) Pyruvate <=> Phosphoenolpyruvate. ATP + Pyruvate + Orthophosphate <=> AMP + Phosphoenolpyruvate + Diphosphate (R00206, EC 2.7.9.1). Catalysed by pyruvate, orthophosphate dikinase: ppdK (WD_0690).

[Reaction sequence 2 (genes listed for only part of it)]
(1) CO2 + D-Ribulose 1,5-bisphosphate <=> 3-Phospho-D-glycerate. Reaction R00024. No gene is listed for this step.
(2) 3-Phospho-D-glycerate <=> 3-Phospho-D-glyceroyl phosphate. ATP + 3-Phospho-D-glycerate <=> ADP + 3-Phospho-D-glyceroyl phosphate (R01512, EC 2.7.2.3). Catalysed by phosphoglycerate kinase: pgk (WD_1167).
(3) 3-Phospho-D-glyceroyl phosphate <=> D-Glyceraldehyde 3-phosphate. D-Glyceraldehyde 3-phosphate + Orthophosphate + NAD+ <=> 3-Phospho-D-glyceroyl phosphate + NADH + H+ (R01061, EC 1.2.1.12). Catalysed by glyceraldehyde 3-phosphate dehydrogenase (phosphorylating): gap (WD_0451).
(4) D-Glyceraldehyde 3-phosphate <=> Glycerone phosphate (R01015, EC 5.3.1.1). Catalysed by triosephosphate isomerase (TIM): tpiA (WD_0091).
(5) D-Glyceraldehyde 3-phosphate + Glycerone phosphate <=> D-Fructose 1,6-bisphosphate. D-Fructose 1,6-bisphosphate <=> Glycerone phosphate + D-Glyceraldehyde 3-phosphate (R01068, EC 4.1.2.13). Catalysed by fructose-bisphosphate aldolase, class I: WD_1238.
(6) D-Fructose 1,6-bisphosphate <=> D-Fructose 6-phosphate. D-Fructose 1,6-bisphosphate + H2O <=> D-Fructose 6-phosphate + Orthophosphate (R00762, EC 3.1.3.11). Catalysed by fructose-1,6-bisphosphatase II: glpX (WD_0687).
(7) D-Fructose 6-phosphate + D-Glyceraldehyde 3-phosphate <=> D-Erythrose 4-phosphate + D-Xylulose 5-phosphate (R01067, EC 2.2.1.1). Catalysed by transketolase: tkt (WD_0387).
(8) D-Erythrose 4-phosphate + Glycerone phosphate <=> Sedoheptulose 1,7-bisphosphate. Sedoheptulose 1,7-bisphosphate <=> Glycerone phosphate + D-Erythrose 4-phosphate (R01829, EC 4.1.2.13). Catalysed by fructose-bisphosphate aldolase, class I: WD_1238.
(9) From the product of step 7: D-Erythrose 4-phosphate + D-Fructose 6-phosphate <=> Sedoheptulose 7-phosphate + D-Glyceraldehyde 3-phosphate. Sedoheptulose 7-phosphate + D-Glyceraldehyde 3-phosphate <=> D-Erythrose 4-phosphate + D-Fructose 6-phosphate (R08575, EC 2.2.1.2). Catalysed by transaldolase: WD_0551.
(10) From the product of step 8: Sedoheptulose 1,7-bisphosphate <=> Sedoheptulose 7-phosphate. Reaction R01845. No gene is listed for this step.
(11) Sedoheptulose 7-phosphate + D-Glyceraldehyde 3-phosphate <=> D-Ribose 5-phosphate + D-Xylulose 5-phosphate (R01641, EC 2.2.1.1). Catalysed by transketolase: tkt.
(12) D-Ribose 5-phosphate <=> D-Ribulose 5-phosphate. Reaction R01056. No gene is listed for this step.
(13) From the product of step 11: D-Xylulose 5-phosphate <=> D-Ribulose 5-phosphate. D-Ribulose 5-phosphate <=> D-Xylulose 5-phosphate (R01529, EC 5.1.3.1). Catalysed by ribulose-phosphate 3-epimerase: rpe (WD_0712).
(14) D-Ribulose 5-phosphate <=> D-Ribulose 1,5-bisphosphate. Reaction R01523. No gene is listed for this step.

[Reaction sequence 3 (genes listed for only part of it)]
(1) Acetyl-CoA <=> Pyruvate. Reaction R01196 or R10866. No gene is listed for this step.
(2) Pyruvate <=> Phosphoenolpyruvate. Reaction R00206 (ppdK), as in step 2 of reaction sequence 1.
(3) Phosphoenolpyruvate <=> Oxaloacetate. Reaction R00345. No gene is listed for this step.
(4) Oxaloacetate <=> (S)-Malate. (S)-Malate + NAD+ <=> Oxaloacetate + NADH + H+ (R00342, EC 1.1.1.37). Catalysed by malate dehydrogenase: mdh (WD_1121).
(5) (S)-Malate <=> Fumarate. (S)-Malate <=> Fumarate + H2O (R01082, EC 4.2.1.2). Catalysed by fumarate hydratase, class II: fumC (WD_0492).
(6) Fumarate <=> Succinate. Quinone + Succinate <=> Hydroquinone + Fumarate (R02164, EC 1.3.5.1). Catalysed by succinate dehydrogenase flavoprotein subunit: sdhA (WD_0437); succinate dehydrogenase iron-sulfur subunit: sdhB (WD_0727); succinate dehydrogenase cytochrome b subunit: sdhC (WD_1221); succinate dehydrogenase membrane anchor subunit: WD_1222.
(7) Succinate <=> Succinyl-CoA. ATP + Succinate + CoA <=> ADP + Orthophosphate + Succinyl-CoA (R00405, EC 6.2.1.5). Catalysed by succinyl-CoA synthetase alpha subunit: sucD (WD_1209); succinyl-CoA synthetase beta subunit: sucC (WD_1210).
(8) Succinyl-CoA <=> 2-Oxoglutarate. Reaction R01197. No gene is listed for this step.
(9) 2-Oxoglutarate <=> Isocitrate. Isocitrate + NADP+ <=> 2-Oxoglutarate + CO2 + NADPH + H+ (R00267, EC 1.1.1.42). Catalysed by isocitrate dehydrogenase: WD_0791.
(10) Isocitrate <=> cis-Aconitate. Isocitrate <=> cis-Aconitate + H2O (R01900, EC 4.2.1.3). Catalysed by aconitate hydratase: acnA (WD_0105).
(11) cis-Aconitate <=> Citrate. Citrate <=> cis-Aconitate + H2O (R01325, EC 4.2.1.3). Catalysed by aconitate hydratase: acnA.
(12) Citrate <=> (3S)-Citryl-CoA. Reaction R01322. No gene is listed for this step.
(13) (3S)-Citryl-CoA <=> Oxaloacetate + Acetyl-CoA. Reaction R00354. No gene is listed for this step.

[Further reactions]
* Propanoyl-CoA <=> (S)-Methylmalonyl-CoA. ATP + Propanoyl-CoA + HCO3- <=> ADP + Orthophosphate + (S)-Methylmalonyl-CoA (R01859, EC 6.4.1.3). Catalysed by propionyl-CoA carboxylase alpha subunit: pccA (WD_0433); propionyl-CoA carboxylase beta subunit: pccB (WD_1157).
* Oxaloacetate + Acetyl-CoA <=> Citrate. Citrate + CoA <=> Acetyl-CoA + H2O + Oxaloacetate (R00351, EC 2.3.3.1). Catalysed by citrate synthase: gltA (WD_1151).
* Isocitrate <=> Oxalosuccinate. Isocitrate + NADP+ <=> Oxalosuccinate + NADPH + H+ (R01899, EC 1.1.1.42). Catalysed by isocitrate dehydrogenase: WD_0791.
* Oxalosuccinate <=> 2-Oxoglutarate. Oxalosuccinate <=> 2-Oxoglutarate + CO2 (R00268, EC 1.1.1.42). Catalysed by isocitrate dehydrogenase: WD_0791.
* Glycine <=> L-Serine. 5,10-Methylenetetrahydrofolate + Glycine + H2O <=> Tetrahydrofolate + L-Serine (R00945, EC 2.1.2.1). Catalysed by glycine hydroxymethyltransferase: glyA (WD_1035).
* 2-Phospho-D-glycerate <=> Phosphoenolpyruvate. 2-Phospho-D-glycerate <=> Phosphoenolpyruvate + H2O (R00658, EC 4.2.1.11). Catalysed by enolase 1/2/3: eno (WD_0494).
* 10-Formyltetrahydrofolate <=> 5,10-Methenyltetrahydrofolate. 5,10-Methenyltetrahydrofolate + H2O <=> 10-Formyltetrahydrofolate + H+ (R01655, EC 3.5.4.9). Catalysed by methylenetetrahydrofolate dehydrogenase (NADP+) / methenyltetrahydrofolate cyclohydrolase: folD (WD_0555).
* 5,10-Methenyltetrahydrofolate <=> 5,10-Methylenetetrahydrofolate. 5,10-Methylenetetrahydrofolate + NADP+ <=> 5,10-Methenyltetrahydrofolate + NADPH (R01220, EC 1.5.1.5). Catalysed by methylenetetrahydrofolate dehydrogenase (NADP+) / methenyltetrahydrofolate cyclohydrolase: folD.
* (2R)-3-Sulfolactate <=> 3-Sulfopyruvate. (2R)-3-Sulfolactate + NAD+ <=> 3-Sulfopyruvate + NADH + H+ (R07136, EC 1.1.1.37). Catalysed by malate dehydrogenase: mdh.
* L-Aspartate <=> 4-Phospho-L-aspartate. ATP + L-Aspartate <=> ADP + 4-Phospho-L-aspartate (R00480, EC 2.7.2.4). Catalysed by aspartate kinase: lysC (WD_0960).
* 4-Phospho-L-aspartate <=> L-Aspartate 4-semialdehyde. L-Aspartate 4-semialdehyde + Orthophosphate + NADP+ <=> 4-Phospho-L-aspartate + NADPH + H+ (R02291, EC 1.2.1.11). Catalysed by aspartate-semialdehyde dehydrogenase: asd (WD_0954).
* (Z)-But-2-ene-1,2,3-tricarboxylate <=> (2S,3R)-3-Hydroxybutane-1,2,3-tricarboxylate. (2S,3R)-3-Hydroxybutane-1,2,3-tricarboxylate <=> (Z)-But-2-ene-1,2,3-tricarboxylate + H2O (R04425, EC 4.2.1.99). Catalysed by aconitate hydratase A / 2-methylisocitrate dehydratase: acnA.
* Pyruvate <=> Acetyl-CoA. Pyruvate + CoA + NAD+ <=> Acetyl-CoA + CO2 + NADH + H+ (R00209, EC 1.2.1.104). Catalysed by pyruvate dehydrogenase E1 component subunit alpha: pdhA (WD_0416); pyruvate dehydrogenase E1 component subunit beta: WD_0473; dihydrolipoyl dehydrogenase: lpdA (WD_0325), lpdA (WD_0751); pyruvate dehydrogenase E2 component (dihydrolipoyllysine-residue acetyltransferase): aceF (WD_1177).
* L-Glutamate <=> 2-Oxoglutarate. L-Glutamate + NAD+ + H2O <=> 2-Oxoglutarate + Ammonia + NADH + H+ (R00243, EC 1.4.1.2). Catalysed by glutamate dehydrogenase: WD_0223.
* 2-Oxoglutarate <=> Succinyl-CoA. 2-Oxoglutarate + CoA + NAD+ <=> Succinyl-CoA + CO2 + NADH + H+ (R08549, EC 1.2.1.105). Catalysed by 2-oxoglutarate dehydrogenase E1 component: sucA (WD_1309); dihydrolipoyl dehydrogenase: lpdA; 2-oxoglutarate dehydrogenase E2 component (dihydrolipoamide succinyltransferase): sucB (WD_0544).
* L-Glutamate <=> L-Glutamyl-tRNA(Glu). tRNA(Glu) + L-Glutamate + ATP <=> L-Glutamyl-tRNA(Glu) + Diphosphate + AMP (R05578, EC 6.1.1.17). Catalysed by glutamyl-tRNA synthetase: gltX (WD_0435), gltX (WD_0778).
* 5-Aminolevulinate <=> Porphobilinogen. 2 5-Aminolevulinate <=> Porphobilinogen + 2 H2O (R00036, EC 4.2.1.24). Catalysed by porphobilinogen synthase: hemB (WD_0158).
* Porphobilinogen <=> Hydroxymethylbilane. 4 Porphobilinogen + H2O <=> Hydroxymethylbilane + 4 Ammonia (R00084, EC 2.5.1.61). Catalysed by hydroxymethylbilane synthase: hemC (WD_0542).
* Hydroxymethylbilane <=> Uroporphyrinogen III. Hydroxymethylbilane <=> Uroporphyrinogen III + H2O (R03165, EC 4.2.1.75). Catalysed by uroporphyrinogen-III synthase: WD_1000.
* D-Ribose 5-phosphate <=> 5-Phospho-alpha-D-ribose 1-diphosphate. ATP + D-Ribose 5-phosphate <=> AMP + 5-Phospho-alpha-D-ribose 1-diphosphate (R01049, EC 2.7.6.1). Catalysed by ribose-phosphate pyrophosphokinase: prsA (WD_0036).
* L-Serine <=> 5,10-Methylenetetrahydromethanopterin. L-Serine + 5,6,7,8-Tetrahydromethanopterin <=> 5,10-Methylenetetrahydromethanopterin + Glycine + H2O (R09099, EC 2.1.2.1). Catalysed by glycine hydroxymethyltransferase: glyA.
* 2-Phospho-D-glycerate <=> 3-Phospho-D-glycerate (R01518, EC 5.4.2.12). Catalysed by 2,3-bisphosphoglycerate-independent phosphoglycerate mutase: pgm (WD_0868).
* 4-Hydroxybenzoate <=> Phenol. 4-Hydroxybenzoate <=> Phenol + CO2 (R01238, EC 4.1.1.61). Catalysed by flavin prenyltransferase: ubiX (WD_0556).
* L-Aspartate 4-semialdehyde <=> (2S,4S)-4-Hydroxy-2,3,4,5-tetrahydrodipicolinate. L-Aspartate 4-semialdehyde + Pyruvate <=> (2S,4S)-4-Hydroxy-2,3,4,5-tetrahydrodipicolinate + H2O (R10147, EC 4.3.3.7). Catalysed by 4-hydroxy-tetrahydrodipicolinate synthase: dapA (WD_0775).
* Ammonia <=> L-Glutamine. ATP + L-Glutamate + Ammonia <=> ADP + Orthophosphate + L-Glutamine (R00253, EC 6.3.1.2). Catalysed by glutamine synthetase: glnA (WD_1322).
* UDP-glucose <=> UDP-glucuronate. UDP-glucose + H2O + 2 NAD+ <=> UDP-glucuronate + 2 NADH + 2 H+ (R00286, EC 1.1.1.22). Catalysed by UDPglucose 6-dehydrogenase: WD_0620.
* D-Fructose 1-phosphate <=> Glycerone phosphate. D-Fructose 1-phosphate <=> Glycerone phosphate + D-Glyceraldehyde (R02568, EC 4.1.2.13). Catalysed by fructose-bisphosphate aldolase, class I: WD_1238.
* Pyridoxamine <=> Pyridoxal. Pyridoxamine + H2O + Oxygen <=> Pyridoxal + Ammonia + Hydrogen peroxide (R01710, EC 1.4.3.5). Catalysed by pyridoxamine 5'-phosphate oxidase: pdxH (WD_1159).
* Pyridoxine <=> Pyridoxal. Pyridoxine + Oxygen <=> Pyridoxal + Hydrogen peroxide (R01711, EC 1.4.3.5). Catalysed by pyridoxamine 5'-phosphate oxidase: pdxH.
* L-Threonine <=> Glycine. L-Threonine <=> Glycine + Acetaldehyde (R00751, EC 4.1.2.48). Catalysed by threonine aldolase: WD_0617, WD_0618.
* N-Succinyl-LL-2,6-diaminoheptanedioate <=> LL-2,6-Diaminoheptanedioate. N-Succinyl-LL-2,6-diaminoheptanedioate + H2O <=> Succinate + LL-2,6-Diaminoheptanedioate (R02734, EC 3.5.1.18). Catalysed by succinyl-diaminopimelate desuccinylase: dapE (WD_0788).
* LL-2,6-Diaminoheptanedioate <=> meso-2,6-Diaminoheptanedioate (R02735, EC 5.1.1.7). Catalysed by diaminopimelate epimerase: dapF (WD_1208).
* 2,3,4,5-Tetrahydrodipicolinate <=> (2S,4S)-4-Hydroxy-2,3,4,5-tetrahydrodipicolinate. 2,3,4,5-Tetrahydrodipicolinate + NAD+ + H2O <=> (2S,4S)-4-Hydroxy-2,3,4,5-tetrahydrodipicolinate + NADH + H+ (R04198, EC 1.17.1.8). Catalysed by 4-hydroxy-tetrahydrodipicolinate reductase: dapB (WD_0370).
* 2,3,4,5-Tetrahydrodipicolinate <=> (2S,4S)-4-Hydroxy-2,3,4,5-tetrahydrodipicolinate. 2,3,4,5-Tetrahydrodipicolinate + NADP+ + H2O <=> (2S,4S)-4-Hydroxy-2,3,4,5-tetrahydrodipicolinate + NADPH + H+ (R04199, EC 1.17.1.8). Catalysed by 4-hydroxy-tetrahydrodipicolinate reductase: dapB.
* 2,3,4,5-Tetrahydrodipicolinate <=> N-Succinyl-2-L-amino-6-oxoheptanedioate. Succinyl-CoA + 2,3,4,5-Tetrahydrodipicolinate + H2O <=> CoA + N-Succinyl-2-L-amino-6-oxoheptanedioate (R04365, EC 2.3.1.117). Catalysed by 2,3,4,5-tetrahydropyridine-2,6-dicarboxylate N-succinyltransferase: dapD (WD_0714).
* N-Succinyl-LL-2,6-diaminoheptanedioate <=> N-Succinyl-2-L-amino-6-oxoheptanedioate. N-Succinyl-LL-2,6-diaminoheptanedioate + 2-Oxoglutarate <=> N-Succinyl-2-L-amino-6-oxoheptanedioate + L-Glutamate (R04475, EC 2.6.1.17). Catalysed by acetylornithine/N-succinyldiaminopimelate aminotransferase: argD (WD_0559), WD_1283.

Name of this pathway: Microbial metabolism in diverse environments - Wolbachia endosymbiont of Drosophila melanogaster
KEGG pathway wol01120
Class: Pathway map

[Modules complete in this genome]
* CAM (Crassulacean acid metabolism), light (M00169)
